One subsystem of 671223.3 (emmamglass/ProbioticsAndWomensHealth), a genome-scale metabolic model of Cutibacterium modestum: 11 reactions and 10 genes.
The model file names no subsystems; reactions are grouped by the subsystem or pathway that their identifiers have in BiGG, VMH, KEGG or MetaCyc, so a group may be only a fragment of its pathway.
Gene identifiers with a prefix, such as say:TPY_2464, appear to be sequence matches in KEGG and can belong to other species.

- 5-Carboxy-2-oxohept-3-enedioate + H+ => CO2 + 2-Hydroxyhepta-2,4-dienedioate in the cytosol. 5-Oxopent-3-ene-1,2,5-tricarboxylate carboxy-lyase (EC 4.1.1.68), encoded by say:TPY_2464.
- 2-Oxohept-3-enedioate <=> 2-Hydroxyhepta-2,4-dienedioate in the cytosol. rxn02885 (EC 5.3.2.M1, 5.3.3.-), encoded by say:TPY_2464.
- L-Adrenaline + H2O + O2 => H2O2 + Methanamine + 3,4-Dihydroxymandelaldehyde in the cytosol. Adrenaline Oxidase (EC 1.4.3.4), encoded by prl:BCB70_05330.
- 3,4-Dihydroxymandelaldehyde + NADH + H+ <=> 3,4-Dihydroxyphenylethyleneglycol + NAD in the cytosol. 3,4-Dihydroxyphenylglycolaldehyde Reductase (EC 1.1.1.1), encoded by bul:BW21_1944 or bbr:BB0342 or reh:H16_B1699 or kra:Krad_2496 or rha:RHA1_ro02684 or pac:PPA0539 or bsm:BSM4216_0410.
- L-Normetanephrine + H2O + O2 => 3-Methoxy-4-hydroxyphenylglycolaldehyde + NH3 + H2O2 in the cytosol. Normetanephrine Oxidase (EC 1.4.3.4), encoded by prl:BCB70_05330.
- Dopamine + H2O + O2 => Protocatechuatealdehyde + NH3 + H2O2 in the cytosol. 4-(2-Aminoethyl)-1,2-benzenediol:oxygen (EC 1.4.3.21, 1.4.3.4, 1.4.3.6), encoded by prl:BCB70_05330.
- Tyramine + H2O + O2 => 4-Hydroxyphenylacetaldehyde + NH3 + H2O2 in the cytosol. Tyramine:oxygen oxidoreductase(deaminating)(flavin-containing) (EC 1.4.3.21, 1.4.3.4, 1.4.3.6), encoded by prl:BCB70_05330.
- L-Metanephrine + H2O + O2 => H2O2 + Methanamine + 3-Methoxy-4-hydroxyphenylglycolaldehyde in the cytosol. Metanephrine Oxidase (EC 1.4.3.4), encoded by prl:BCB70_05330.
- 3-Methoxytyramine + H2O + O2 => 3-Methoxy-4-hydroxyphenylacetaldehyde + NH3 + H2O2 in the cytosol. 3-Methoxytyramine:Oxygen Oxidoreductase (Deaminating) (Copper-Containing) (EC 1.4.3.4), encoded by prl:BCB70_05330.
- Arterenol + H2O + O2 => NH3 + H2O2 + 3,4-Dihydroxymandelaldehyde in the cytosol. Noradrenaline Oxidase (EC 1.4.3.4), encoded by prl:BCB70_05330.
- Maleylpyruvate <=> 3-Fumarylpyruvate in the cytosol. 3-Maleylpyruvate cis-trans-isomerase (EC 5.2.1.2, 5.2.1.4), encoded by pac:PPA0806.

Genes: say:TPY_2464, bul:BW21_1944, bbr:BB0342, reh:H16_B1699, kra:Krad_2496, rha:RHA1_ro02684, pac:PPA0539, bsm:BSM4216_0410, prl:BCB70_05330, pac:PPA0806

Subsystem: Tyrosine metabolism